Nicotinate and Nicotinamide in an organism or community that the file does not name
Subsystem of CLasA4_M13 (cristalzucsd/Liberibacter), a genome-scale metabolic model of an organism or community that the file does not name. It holds 8 reactions and 7 genes.

1. L-aspartate oxidase (ASPO6), EC 1.4.3.16
   O2 + L-Aspartate -> H+ + Hydrogen peroxide + Iminoaspartate  (cytosol)
   Genes: VBICanLib130745_0992

2. Quinolinate synthase (QULNS), EC 2.5.1.72
   Iminoaspartate + Dihydroxyacetone phosphate -> 2 H2O + Phosphate + Quinolinate  (cytosol)

3. Nicotinate-nucleotide diphosphorylase (carboxylating) (NNDPR), EC 2.4.2.19
   2 H+ + 5-Phospho-alpha-D-ribose 1-diphosphate + Quinolinate -> CO2 + Diphosphate + Nicotinate D-ribonucleotide  (cytosol)

4. Nicotinate-nucleotide adenylyltransferase (NNATr), EC 2.7.7.1, 2.7.7.18
   H+ + ATP + Nicotinate D-ribonucleotide <-> Diphosphate + Deamino-NAD+  (cytosol)
   Genes: VBICanLib130745_0598

5. Nicotinate-mononucleotide adenylyltransferase (NADS2), EC 6.3.5.1
   ATP + H2O + L-Glutamine + Deamino-NAD+ -> H+ + Nicotinamide adenine dinucleotide + AMP + Diphosphate + L-Glutamate  (cytosol)
   Genes: VBICanLib130745_0598

6. NAD kinase (NADK), EC 2.7.1.23
   ATP + Nicotinamide adenine dinucleotide -> Nicotinamide adenine dinucleotide phosphate + H+ + ADP  (cytosol)
   Genes: VBICanLib130745_0491

7. Nicotinic acid mononucleotide pyrophosphorylase (NAMNPP), EC 6.3.4.21
   ATP + H2O + 5-Phospho-alpha-D-ribose 1-diphosphate + Nicotinate -> ADP + Diphosphate + Phosphate + Nicotinate D-ribonucleotide  (cytosol)
   Genes: VBICanLib130745_0371

8. NAD transhydrogenase (NADTRHD), EC 1.6.1.1, 1.6.1.2, 1.6.1.3
   Nicotinamide adenine dinucleotide phosphate - reduced + Nicotinamide adenine dinucleotide <-> Nicotinamide adenine dinucleotide phosphate + Nicotinamide adenine dinucleotide - reduced  (cytosol)
   Genes: (VBICanLib130745_0569) or (VBICanLib130745_1002) or (VBICanLib130745_1004)

Genes: VBICanLib130745_0992, VBICanLib130745_0491, VBICanLib130745_0598, VBICanLib130745_0371, VBICanLib130745_0569, VBICanLib130745_1002, VBICanLib130745_1004